Path2Models BMID000000142662: Chloroalkane and chloroalkene degradation
Organism: Corynebacterium pseudotuberculosis (strain I19)
2 reactions and 1 gene.
The model assigns no subsystems; reactions are grouped by the KEGG pathway of their KEGG reaction, so a group may be only a fragment of its pathway. Arrows are two-way because the pipeline did not curate directions.

1. trans-3-Chloro-2-propene-1-ol:NAD+ oxidoreductase (MNXR15972_i), EC 1.1.1.1
   H(+) + NADH(2-) + trans-3-Chloroallyl aldehyde <=> 3-chloroprop-2-en-1-ol + NAD(+)  (intracellular)
   Genes: CpI19_1903
   KEGG R05233

2. cis-3-chloro-2-propene-1-ol:NAD+ oxidoreductase (MNXR15973_i), EC 1.1.1.1
   H(+) + NADH(2-) + cis-3-Chloroallyl aldehyde <=> cis-3-chloroprop-2-en-1-ol + NAD(+)  (intracellular)
   Genes: CpI19_1903
   KEGG R05234